G3M19 (sirno/niche_expansion_data): Nucleotides and nucleic acids
Organism: an organism or community that the file does not name
6 reactions and 7 genes.
The model file names no subsystems; reactions are grouped by the subsystem or pathway that their identifiers have in BiGG, VMH, KEGG or MetaCyc, so a group may be only a fragment of its pathway.

reaction | equation | compartment | EC | gene rule | PMID
3  nucleotidase  3  AMP | H2O + 3'-AMP => Adenosine + Phosphate | cytosol | 3.1.3.6 | SEED_fig_6666666_304746_peg_440 | -
3  nucleotidase  3  UMP | H2O + 3'-UMP => Phosphate + Uridine | cytosol | 3.1.3.6 | SEED_fig_6666666_304746_peg_440 | -
3  nucleotidase  3  cMP | H2O + 3'-cmp => Cytidine + Phosphate | cytosol | 3.1.3.6 | SEED_fig_6666666_304746_peg_440 | -
3  nucleotidase  guanosine 3  phosphate | H2O + 3'-GMP => Guanosine + Phosphate | cytosol | 3.1.3.6 | SEED_fig_6666666_304746_peg_440 | -
Phosphoribosylformylglycinamidine synthase | ATP + N2-Formyl-N1-(5-phospho-D-ribosyl)glycinamide + L-Glutamine + H2O => ADP + 2-(Formamido)-N1-(5-phospho-D-ribosyl)acetamidine + L-Glutamate + 2 H+ + Phosphate | cytosol | 6.3.5.3 | SEED_fig_6666666_304746_peg_3678 and SEED_fig_6666666_304746_peg_3680 and SEED_fig_6666666_304746_peg_867 | -
Uricase | 2 H2O + O2 + Urate => Allantoin + CO2 + Hydrogen peroxide | cytosol | 1.7.3.3 | SEED_fig_6666666_304746_peg_1844 or (SEED_fig_6666666_304746_peg_1713 and SEED_fig_6666666_304746_peg_2331) | -

Genes: SEED_fig_6666666_304746_peg_440, SEED_fig_6666666_304746_peg_3678, SEED_fig_6666666_304746_peg_3680, SEED_fig_6666666_304746_peg_867, SEED_fig_6666666_304746_peg_1844, SEED_fig_6666666_304746_peg_1713, SEED_fig_6666666_304746_peg_2331